SRR9220573.asm1 (Gibbons-Lab/2021_microbiome_course_data): Cell Wall/Membrane/Envelope Metabolism
Organism: an organism or community that the file does not name
3 reactions and 3 genes.
The model file names no subsystems; reactions are grouped by the subsystem or pathway that their identifiers have in BiGG, VMH, KEGG or MetaCyc, so a group may be only a fragment of its pathway.

1. Myo-inositol 1-phosphatase
   H2O + 1D-myo-Inositol 1-phosphate -> Myo-Inositol + Phosphate  (cytosol)
   Genes: k141_12_51

2. UDP-N-acetylglucosamine diphosphorylase
   N-Acetyl-D-glucosamine 1-phosphate + UTP + H+ -> Diphosphate + UDP-N-acetyl-D-glucosamine  (cytosol)
   Genes: k141_17_89

3. UDP-N-acetylglucosamine 1-carboxyvinyltransferase
   Phosphoenolpyruvate + UDP-N-acetyl-D-glucosamine -> Phosphate + UDP-N-acetyl-3-O-(1-carboxyvinyl)-D-glucosamine  (cytosol)
   Genes: k141_32_448

Genes: k141_12_51, k141_32_448, k141_17_89